One subsystem of AGORA2 Streptococcus pneumoniae 2070035, a genome-scale metabolic model of Streptococcus pneumoniae 2070035, version 2.01: 3 reactions and 1 gene.

- H2O + 1D-myo-inositol 1-phosphate(2-) -> myo-inositol + phosphate in the cytosol. Myo-Inositol 1-Phosphatase (EC 3.1.3.25), encoded by AMCSP03_RS07450.
- H2O + 1D-myo-inositol 3-phosphate(2-) -> myo-inositol + phosphate in the cytosol. Myo-Inositol 3-Phosphatase (EC 3.1.3.25), encoded by AMCSP03_RS07450.
- H2O + 1D-myo-inositol 4-phosphate(2-) -> myo-inositol + phosphate in the cytosol. Myo-Inositol 4-Phosphatase (EC 3.1.3.25), encoded by AMCSP03_RS07450.

Subsystem: Inositol phosphate metabolism